AGORA2 Escherichia coli P0304816 13: Transport, periplasmatic (part 4 of 5)
Organism: Escherichia coli P0304816 13
1146 reactions.

686. Glucuronate transport in via proton symport Isosorbide 5-Mononitrate 2-Beta-D-Glucuronide, periplasmatic
   H+ [periplasm] + Isosorbide 5-Mononitrate 2-Beta-D-Glucuronide [periplasm] => H+ [cytosol] + Isosorbide 5-Mononitrate 2-Beta-D-Glucuronide [cytosol]

687. beta-glucuronidase reaction product export Isosorbide 5-Mononitrate, periplasmatic
   Isosorbide 5-Mononitrate [cytosol] => Isosorbide 5-Mononitrate [periplasm]

688. Isosorbide 5-Mononitrate  diffusion extracellular to periplasm
   Isosorbide 5-Mononitrate [extracellular space] <=> Isosorbide 5-Mononitrate [periplasm]

689. Ketoprofen Glucuronide diffusion extracellular to periplasm
   Ketoprofen Glucuronide [extracellular space] <=> Ketoprofen Glucuronide [periplasm]

690. Glucuronate transport in via proton symport Ketoprofen Glucuronide, periplasmatic
   H+ [periplasm] + Ketoprofen Glucuronide [periplasm] => H+ [cytosol] + Ketoprofen Glucuronide [cytosol]

691. beta-glucuronidase reaction product export Ketoprofen (2-(3-Benzoylphenyl)Propionic Acid), periplasmatic
   Ketoprofen (2-(3-Benzoylphenyl)Propionic Acid) [cytosol] => Ketoprofen (2-(3-Benzoylphenyl)Propionic Acid) [periplasm]

692. Ketoprofen (2-(3-Benzoylphenyl)Propionic Acid) diffusion extracellular to periplasm
   Ketoprofen (2-(3-Benzoylphenyl)Propionic Acid) [extracellular space] <=> Ketoprofen (2-(3-Benzoylphenyl)Propionic Acid) [periplasm]

693. potassium diffusion extracellular to periplasm
   potassium [extracellular space] <=> potassium [periplasm]

694. potassium transport via uniport reversible (facilitated diffusion), periplasmatic
   potassium [periplasm] <=> potassium [cytosol]

695. potassium proton antiporter irreversible, periplasmatic
   H+ [periplasm] + potassium [cytosol] => H+ [cytosol] + potassium [periplasm]

696. Lactulose diffusion extracellular to periplasm
   Lactulose [extracellular space] <=> Lactulose [periplasm]

697. Lactulose transport via proton symport, periplasmatic
   H+ [periplasm] + Lactulose [periplasm] <=> H+ [cytosol] + Lactulose [cytosol]

698. D-lactate diffusion extracellular to periplasm
   D-lactate [extracellular space] <=> D-lactate [periplasm]

699. D-Lactate Transport via Proton Symport, periplasmatic
   H+ [periplasm] + D-lactate [periplasm] <=> H+ [cytosol] + D-lactate [cytosol]

700. L-lactate diffusion extracellular to periplasm
   L-lactate [extracellular space] <=> L-lactate [periplasm]

701. L-Lactate Reversible Transport via Proton Symport, periplasmatic
   H+ [periplasm] + L-lactate [periplasm] <=> H+ [cytosol] + L-lactate [cytosol]

702. Lactose diffusion extracellular to periplasm
   Lactose [extracellular space] <=> Lactose [periplasm]

703. lactose transport via ABC system (import), periplasmatic
   ATP [cytosol] + H2O [cytosol] + Lactose [periplasm] => ADP [cytosol] + H+ [cytosol] + Lactose [cytosol] + phosphate [cytosol]

704. Lactose transport via proton symport, periplasmatic
   H+ [periplasm] + Lactose [periplasm] <=> H+ [cytosol] + Lactose [cytosol]

705. L-cysteate(1-) diffusion extracellular to periplasm
   L-cysteate(1-) [extracellular space] <=> L-cysteate(1-) [periplasm]

706. L-cysteate transport via ABC system, periplasmatic
   L-cysteate(1-) [periplasm] + ATP [cytosol] + H2O [cytosol] => L-cysteate(1-) [cytosol] + ADP [cytosol] + H+ [cytosol] + phosphate [cytosol]

707. L-leucine diffusion extracellular to periplasm
   L-leucine [extracellular space] <=> L-leucine [periplasm]

708. L-leucine transport via ABC system, periplasmatic
   ATP [cytosol] + H2O [cytosol] + L-leucine [periplasm] => ADP [cytosol] + H+ [cytosol] + L-leucine [cytosol] + phosphate [cytosol]

709. L-leucine reversible transport via proton symport, periplasmatic
   H+ [periplasm] + L-leucine [periplasm] <=> H+ [cytosol] + L-leucine [cytosol]

710. beta-glucuronidase reaction product export Losartan-E3174/ losartan-M6, periplasmatic
   Losartan-E3174/ losartan-M6 [cytosol] => Losartan-E3174/ losartan-M6 [periplasm]

711. Losartan-E3174/ losartan-M6 diffusion extracellular to periplasm
   Losartan-E3174/ losartan-M6 [extracellular space] <=> Losartan-E3174/ losartan-M6 [periplasm]

712. Losartan-N1-glucuronide diffusion extracellular to periplasm
   Losartan-N1-glucuronide [extracellular space] <=> Losartan-N1-glucuronide [periplasm]

713. Glucuronate transport in via proton symport Losartan-N1-glucuronide, periplasmatic
   H+ [periplasm] + Losartan-N1-glucuronide [periplasm] => H+ [cytosol] + Losartan-N1-glucuronide [cytosol]

714. Losartan-M4 (glucuronide derivative) diffusion extracellular to periplasm
   Losartan-M4 (glucuronide derivative) [extracellular space] <=> Losartan-M4 (glucuronide derivative) [periplasm]

715. Glucuronate transport in via proton symport Losartan-M4 (glucuronide derivative), periplasmatic
   H+ [periplasm] + Losartan-M4 (glucuronide derivative) [periplasm] => H+ [cytosol] + Losartan-M4 (glucuronide derivative) [cytosol]

716. Losartan-N2-glucuronide / Losartan-M7 diffusion extracellular to periplasm
   Losartan-N2-glucuronide / Losartan-M7 [extracellular space] <=> Losartan-N2-glucuronide / Losartan-M7 [periplasm]

717. Glucuronate transport in via proton symport Losartan-N2-glucuronide / Losartan-M7, periplasmatic
   H+ [periplasm] + Losartan-N2-glucuronide / Losartan-M7 [periplasm] => H+ [cytosol] + Losartan-N2-glucuronide / Losartan-M7 [cytosol]

718. beta-glucuronidase reaction product export Losartan, periplasmatic
   Losartan [cytosol] => Losartan [periplasm]

719. Losartan diffusion extracellular to periplasm
   Losartan [extracellular space] <=> Losartan [periplasm]

720. Maltohexaose diffusion extracellular to periplasm
   Maltohexaose [extracellular space] <=> Maltohexaose [periplasm]

721. maltohexaose transport via ABC system, periplasmatic
   ATP [cytosol] + H2O [cytosol] + Maltohexaose [periplasm] => ADP [cytosol] + H+ [cytosol] + Maltohexaose [cytosol] + phosphate [cytosol]

722. maltotriose diffusion extracellular to periplasm
   maltotriose [extracellular space] <=> maltotriose [periplasm]

723. Maltotriose transport via ABC system, periplasmatic, EC 3.6.3
   ATP [cytosol] + H2O [cytosol] + maltotriose [periplasm] => ADP [cytosol] + H+ [cytosol] + maltotriose [cytosol] + phosphate [cytosol]

724. Maltose diffusion extracellular to periplasm
   Maltose [extracellular space] <=> Maltose [periplasm]

725. maltose transport via ABC system, periplasmatic, EC 3.6.3.19
   ATP [cytosol] + H2O [cytosol] + Maltose [periplasm] => ADP [cytosol] + H+ [cytosol] + Maltose [cytosol] + phosphate [cytosol]

726. maltose transport via PEP:Pyr PTS, periplasmatic
   Maltose [periplasm] + Phosphoenolpyruvate [cytosol] => Maltose 6-phosphate [cytosol] + Pyruvate [cytosol]

727. (S)-malate(2-) diffusion extracellular to periplasm
   L-malate [extracellular space] <=> L-malate [periplasm]

728. Malate transport via proton symport (2 H), periplasmatic
   2 H+ [periplasm] + L-malate [periplasm] => 2 H+ [cytosol] + L-malate [cytosol]

729. D-Mannose 6-phosphate diffusion extracellular to periplasm
   D-Mannose 6-phosphate [extracellular space] <=> D-Mannose 6-phosphate [periplasm]

730. Mannose-6-phosphate transport via phosphate antiport, periplasmatic
   D-Mannose 6-phosphate [periplasm] + 2 phosphate [cytosol] => D-Mannose 6-phosphate [cytosol] + 2 phosphate [periplasm]

731. mannotriose (beta-1,4) diffusion extracellular to periplasm
   mannotriose (beta-1,4) [extracellular space] <=> mannotriose (beta-1,4) [periplasm]

732. mannotriose transport via ABC transporter, periplasmatic
   ATP [cytosol] + H2O [cytosol] + mannotriose (beta-1,4) [periplasm] => ADP [cytosol] + H+ [cytosol] + mannotriose (beta-1,4) [cytosol] + phosphate [cytosol]

733. D-Mannose diffusion extracellular to periplasm
   D-Mannose [extracellular space] <=> D-Mannose [periplasm]

734. mannose transport via ABC transporter, periplasmatic
   ATP [cytosol] + H2O [cytosol] + D-Mannose [periplasm] => ADP [cytosol] + H+ [cytosol] + D-Mannose [cytosol] + phosphate [cytosol]

735. D-mannose transport via PEP:Pyr PTS, periplasmatic
   D-Mannose [periplasm] + Phosphoenolpyruvate [cytosol] => D-Mannose 6-phosphate [cytosol] + Pyruvate [cytosol]

736. Midazolam-Glucuronide diffusion extracellular to periplasm
   Midazolam-Glucuronide [extracellular space] <=> Midazolam-Glucuronide [periplasm]

737. Glucuronate transport in via proton symport Midazolam-glucuronide, periplasmatic
   H+ [periplasm] + Midazolam-Glucuronide [periplasm] => H+ [cytosol] + Midazolam-Glucuronide [cytosol]

738. Midazolam Glucuronide diffusion extracellular to periplasm
   Midazolam Glucuronide [extracellular space] <=> Midazolam Glucuronide [periplasm]

739. Glucuronate transport in via proton symport Midazolam Glucuronide, periplasmatic
   H+ [periplasm] + Midazolam Glucuronide [periplasm] => H+ [cytosol] + Midazolam Glucuronide [cytosol]

740. beta-glucuronidase reaction product export Midazolam, periplasmatic
   Midazolam [cytosol] => Midazolam [periplasm]

741. Midazolam diffusion extracellular to periplasm
   Midazolam [extracellular space] <=> Midazolam [periplasm]

742. Melibiose diffusion extracellular to periplasm
   Melibiose [extracellular space] <=> Melibiose [periplasm]

743. Melibiose transport in via symport, reversible, periplasmatic
   H+ [periplasm] + Melibiose [periplasm] <=> H+ [cytosol] + Melibiose [cytosol]

744. methanol diffusion extracellular to periplasm
   methanol [extracellular space] <=> methanol [periplasm]

745. Methanol Diffusion, periplasmatic
   methanol [periplasm] <=> methanol [cytosol]

746. L-methionyl-L-alanine diffusion extracellular to periplasm
   L-methionyl-L-alanine [extracellular space] <=> L-methionyl-L-alanine [periplasm]

747. L-methionyl-L-alanine transport via ABC system, periplasmatic
   ATP [cytosol] + H2O [cytosol] + L-methionyl-L-alanine [periplasm] => ADP [cytosol] + H+ [cytosol] + L-methionyl-L-alanine [cytosol] + phosphate [cytosol]

748. L-methionine-R-sulfoxide diffusion extracellular to periplasm
   L-methionine-R-sulfoxide [extracellular space] <=> L-methionine-R-sulfoxide [periplasm]

749. L-methionine R-oxide transport via ABC system, periplasmatic
   ATP [cytosol] + H2O [cytosol] + L-methionine-R-sulfoxide [periplasm] => ADP [cytosol] + H+ [cytosol] + L-methionine-R-sulfoxide [cytosol] + phosphate [cytosol]

750. L-Methionine Sulfoxide diffusion extracellular to periplasm
   L-Methionine Sulfoxide [extracellular space] <=> L-Methionine Sulfoxide [periplasm]

751. L-methionine S-oxide transport via ABC system, periplasmatic
   ATP [cytosol] + H2O [cytosol] + L-Methionine Sulfoxide [periplasm] => ADP [cytosol] + H+ [cytosol] + L-Methionine Sulfoxide [cytosol] + phosphate [cytosol]

752. D-Methionine diffusion extracellular to periplasm
   D-Methionine [extracellular space] <=> D-Methionine [periplasm]

753. D-methionine transport via ABC system, periplasmatic
   ATP [cytosol] + H2O [cytosol] + D-Methionine [periplasm] => ADP [cytosol] + H+ [cytosol] + D-Methionine [cytosol] + phosphate [cytosol]

754. L-methionine diffusion extracellular to periplasm
   L-methionine [extracellular space] <=> L-methionine [periplasm]

755. L-methionine transport via ABC system, periplasmatic
   ATP [cytosol] + H2O [cytosol] + L-methionine [periplasm] => ADP [cytosol] + H+ [cytosol] + L-methionine [cytosol] + phosphate [cytosol]

756. magnesium diffusion extracellular to periplasm
   magnesium [extracellular space] <=> magnesium [periplasm]

757. magnesium transport via ABC system, periplasmatic
   ATP [cytosol] + H2O [cytosol] + magnesium [periplasm] => ADP [cytosol] + H+ [cytosol] + magnesium [cytosol] + phosphate [cytosol]

758. magnesium transport in/out via permease (no H+), periplasmatic
   magnesium [cytosol] <=> magnesium [periplasm]

759. Misonidazole Glucuronide diffusion extracellular to periplasm
   Misonidazole Glucuronide [extracellular space] <=> Misonidazole Glucuronide [periplasm]

760. Glucuronate transport in via proton symport Misonidazole Glucuronide, periplasmatic
   H+ [periplasm] + Misonidazole Glucuronide [periplasm] => H+ [cytosol] + Misonidazole Glucuronide [cytosol]

761. beta-glucuronidase reaction product export Misonidazole, periplasmatic
   Misonidazole [cytosol] => Misonidazole [periplasm]

762. Misonidazole diffusion extracellular to periplasm
   Misonidazole [extracellular space] <=> Misonidazole [periplasm]

763. Menaquinone Secretion/ Uptake (Menaquinone 8), periplasmatic
   Menaquinone 8 [cytosol] <=> Menaquinone 8 [periplasm]

764. Menaquinone 8 diffusion extracellular to periplasm
   Menaquinone 8 [extracellular space] <=> Menaquinone 8 [periplasm]

765. Mn2+ diffusion extracellular to periplasm
   Mn2+ [extracellular space] <=> Mn2+ [periplasm]

766. manganese transport in via proton symport, periplasmatic
   H+ [periplasm] + Mn2+ [periplasm] => H+ [cytosol] + Mn2+ [cytosol]

767. D-Mannitol diffusion extracellular to periplasm
   D-Mannitol [extracellular space] <=> D-Mannitol [periplasm]

768. mannitol transport via PEP:Pyr PTS, periplasmatic
   D-Mannitol [periplasm] + Phosphoenolpyruvate [cytosol] => D-Mannitol 1-phosphate [cytosol] + Pyruvate [cytosol]

769. 3-(n-Morpholino)Propanesulfonic Acid diffusion extracellular to periplasm
   3-(n-Morpholino)Propanesulfonic Acid [extracellular space] <=> 3-(n-Morpholino)Propanesulfonic Acid [periplasm]

770. MOPS transport via ABC system, periplasmatic
   ATP [cytosol] + H2O [cytosol] + 3-(n-Morpholino)Propanesulfonic Acid [periplasm] => ADP [cytosol] + H+ [cytosol] + 3-(n-Morpholino)Propanesulfonic Acid [cytosol] + phosphate [cytosol]

771. Menaquinone 7 secretion, periplasmatic
   Menaquinone 7 [cytosol] => Menaquinone 7 [periplasm]

772. Menaquinone 7 diffusion extracellular to periplasm
   Menaquinone 7 [extracellular space] <=> Menaquinone 7 [periplasm]

773. Morphine 3-Glucuronide diffusion extracellular to periplasm
   Morphine 3-Glucuronide [extracellular space] <=> Morphine 3-Glucuronide [periplasm]

774. Glucuronate transport in via proton symport Morphine 3-Glucuronide, periplasmatic
   H+ [periplasm] + Morphine 3-Glucuronide [periplasm] => H+ [cytosol] + Morphine 3-Glucuronide [cytosol]

775. Morphine 6-Glucuronide diffusion extracellular to periplasm
   Morphine 6-Glucuronide [extracellular space] <=> Morphine 6-Glucuronide [periplasm]

776. Glucuronate transport in via proton symport Morphine 6-Glucuronide, periplasmatic
   H+ [periplasm] + Morphine 6-Glucuronide [periplasm] => H+ [cytosol] + Morphine 6-Glucuronide [cytosol]

777. beta-glucuronidase reaction product export Morphine, periplasmatic
   Morphine [cytosol] => Morphine [periplasm]

778. Morphine diffusion extracellular to periplasm
   Morphine [extracellular space] <=> Morphine [periplasm]

779. methanesulfonate diffusion extracellular to periplasm
   methanesulfonate [extracellular space] <=> methanesulfonate [periplasm]

780. methanesulfonate transport via ABC system (periplasm), periplasmatic
   ATP [cytosol] + H2O [cytosol] + methanesulfonate [periplasm] => ADP [cytosol] + H+ [cytosol] + methanesulfonate [cytosol] + phosphate [cytosol]

781. Transport of Thf, Extracellular , periplasmatic
   5-Methyltetrahydrofolate [cytosol] => 5-Methyltetrahydrofolate [periplasm]

782. Metronidazole Beta-D-Glucuronide diffusion extracellular to periplasm
   Metronidazole Beta-D-Glucuronide [extracellular space] <=> Metronidazole Beta-D-Glucuronide [periplasm]

783. Glucuronate transport in via proton symport Metronidazole Beta-D-Glucuronide, periplasmatic
   H+ [periplasm] + Metronidazole Beta-D-Glucuronide [periplasm] => H+ [cytosol] + Metronidazole Beta-D-Glucuronide [cytosol]

784. beta-glucuronidase reaction product export Metronidazole, periplasmatic
   Metronidazole [cytosol] => Metronidazole [periplasm]

785. Metronidazole diffusion extracellular to periplasm
   Metronidazole [extracellular space] <=> Metronidazole [periplasm]

786. Sodium diffusion extracellular to periplasm
   Sodium [extracellular space] <=> Sodium [periplasm]

787. Nicotinic acid transport by proton symport reversible, periplasmatic
   H+ [cytosol] + Nicotinate [cytosol] <=> H+ [periplasm] + Nicotinate [periplasm]

788. Nicotinate diffusion extracellular to periplasm
   Nicotinate [extracellular space] <=> Nicotinate [periplasm]

789. Sodium Proton Antiporter (H:Na Is 1:1), periplasmatic
   H+ [periplasm] + Sodium [cytosol] <=> H+ [cytosol] + Sodium [periplasm]

790. Nicotinamide transport by proton symport reversible, periplasmatic
   H+ [cytosol] + Nicotinamide [cytosol] <=> H+ [periplasm] + Nicotinamide [periplasm]

791. Nicotinamide diffusion extracellular to periplasm
   Nicotinamide [extracellular space] <=> Nicotinamide [periplasm]

792. Nitrosochloramphenicol diffusion extracellular to periplasm
   Nitrosochloramphenicol [extracellular space] <=> Nitrosochloramphenicol [periplasm]

793. Transport of Ammonium ion, periplasmatic
   Ammonium [periplasm] <=> Ammonium [cytosol]

794. Ammonium diffusion extracellular to periplasm
   Ammonium [extracellular space] <=> Ammonium [periplasm]

795. NMN diffusion extracellular to periplasm
   NMN [extracellular space] <=> NMN [periplasm]

796. NMN permease, periplasmatic
   NMN [periplasm] => NMN [cytosol]

797. Nitrite diffusion extracellular to periplasm
   Nitrite [extracellular space] <=> Nitrite [periplasm]

798. nitrite transport in via proton symport, irreversible, periplasmatic
   H+ [periplasm] + Nitrite [periplasm] => H+ [cytosol] + Nitrite [cytosol]

799. nitrate transport in via nitrite antiport, periplasmatic
   Nitrite [cytosol] + Nitrate [periplasm] => Nitrite [periplasm] + Nitrate [cytosol]

800. Nitrate diffusion extracellular to periplasm
   Nitrate [extracellular space] <=> Nitrate [periplasm]

801. nitrate transport via ABC system, periplasmatic, EC 3.6.3.26
   ATP [cytosol] + H2O [cytosol] + Nitrate [periplasm] => ADP [cytosol] + H+ [cytosol] + Nitrate [cytosol] + phosphate [cytosol]

802. Nisoldipine (M5) Glucuronide diffusion extracellular to periplasm
   Nisoldipine (M5) Glucuronide [extracellular space] <=> Nisoldipine (M5) Glucuronide [periplasm]

803. Glucuronate transport in via proton symport Nisoldipine (M5) Glucuronide, periplasmatic
   H+ [periplasm] + Nisoldipine (M5) Glucuronide [periplasm] => H+ [cytosol] + Nisoldipine (M5) Glucuronide [cytosol]

804. beta-glucuronidase reaction product export Nisoldipine (M5), periplasmatic
   Nisoldipine (M5) [cytosol] => Nisoldipine (M5) [periplasm]

805. Nisoldipine (M5) diffusion extracellular to periplasm
   Nisoldipine (M5) [extracellular space] <=> Nisoldipine (M5) [periplasm]

806. Norverapamil Glucuronide diffusion extracellular to periplasm
   Norverapamil Glucuronide [extracellular space] <=> Norverapamil Glucuronide [periplasm]

807. Glucuronate transport in via proton symport Norverapamil Glucuronide, periplasmatic
   H+ [periplasm] + Norverapamil Glucuronide [periplasm] => H+ [cytosol] + Norverapamil Glucuronide [cytosol]

808. Norverapamil diffusion extracellular to periplasm
   Norverapamil [extracellular space] <=> Norverapamil [periplasm]

809. Nitrazepam, Benzalin, Neozepam diffusion extracellular to periplasm
   Nitrazepam, Benzalin, Neozepam [extracellular space] <=> Nitrazepam, Benzalin, Neozepam [periplasm]

810. N-Hydroxylated Phenacetin Glucuronide diffusion extracellular to periplasm
   N-Hydroxylated Phenacetin Glucuronide [extracellular space] <=> N-Hydroxylated Phenacetin Glucuronide [periplasm]

811. Glucuronate transport in via proton symport N-Hydroxylated Phenacetin Glucuronide, periplasmatic
   N-Hydroxylated Phenacetin Glucuronide [periplasm] + H+ [periplasm] => N-Hydroxylated Phenacetin Glucuronide [cytosol] + H+ [cytosol]

812. beta-glucuronidase reaction product export N-Hydroxylated Phenacetin, periplasmatic
   N-Hydroxylated Phenacetin [cytosol] => N-Hydroxylated Phenacetin [periplasm]

813. N-Hydroxylated Phenacetin diffusion extracellular to periplasm
   N-Hydroxylated Phenacetin [extracellular space] <=> N-Hydroxylated Phenacetin [periplasm]

814. O2 transport in via diffusion, periplasmatic
   O2 [periplasm] => O2 [cytosol]

815. O2 diffusion extracellular to periplasm
   O2 [extracellular space] <=> O2 [periplasm]

816. octadecanoate (n-C18:0) diffusion extracellular to periplasm
   octadecanoate (n-C18:0) [extracellular space] <=> octadecanoate (n-C18:0) [periplasm]

817. Octadecanoate transport via proton symport, periplasmatic
   H+ [periplasm] + octadecanoate (n-C18:0) [periplasm] => H+ [cytosol] + octadecanoate (n-C18:0) [cytosol]

818. O-Desmethylepigalantamine Glucuronide diffusion extracellular to periplasm
   O-Desmethylepigalantamine Glucuronide [extracellular space] <=> O-Desmethylepigalantamine Glucuronide [periplasm]

819. Glucuronate transport in via proton symport O-Desmethylepigalantamine Glucuronide, periplasmatic
   H+ [periplasm] + O-Desmethylepigalantamine Glucuronide [periplasm] => H+ [cytosol] + O-Desmethylepigalantamine Glucuronide [cytosol]

820. beta-glucuronidase reaction product export O-Desmethylepigalantamine, periplasmatic
   O-Desmethylepigalantamine [cytosol] => O-Desmethylepigalantamine [periplasm]

821. O-Desmethylepigalantamine diffusion extracellular to periplasm
   O-Desmethylepigalantamine [extracellular space] <=> O-Desmethylepigalantamine [periplasm]

822. O-Desmethylgalantamine Glucuronide diffusion extracellular to periplasm
   O-Desmethylgalantamine Glucuronide [extracellular space] <=> O-Desmethylgalantamine Glucuronide [periplasm]

823. Glucuronate transport in via proton symport O-Desmethylgalantamine Glucuronide, periplasmatic
   H+ [periplasm] + O-Desmethylgalantamine Glucuronide [periplasm] => H+ [cytosol] + O-Desmethylgalantamine Glucuronide [cytosol]

824. beta-glucuronidase reaction product export O-Desmethylgalantamine, periplasmatic
   O-Desmethylgalantamine [cytosol] => O-Desmethylgalantamine [periplasm]

825. O-Desmethylgalantamine diffusion extracellular to periplasm
   O-Desmethylgalantamine [extracellular space] <=> O-Desmethylgalantamine [periplasm]

826. Etravarine Monohydroxylated Glucuronide (M7) diffusion extracellular to periplasm
   Etravarine Monohydroxylated Glucuronide (M7) [extracellular space] <=> Etravarine Monohydroxylated Glucuronide (M7) [periplasm]

827. Glucuronate transport in via proton symport Etravarine Monohydroxylated Glucuronide (M7), periplasmatic
   H+ [periplasm] + Etravarine Monohydroxylated Glucuronide (M7) [periplasm] => H+ [cytosol] + Etravarine Monohydroxylated Glucuronide (M7) [cytosol]

828. beta-glucuronidase reaction product export Etravarine Monohydroxylated (M1  M2  M3), periplasmatic
   Etravarine Monohydroxylated (M1, M2, M3) [cytosol] => Etravarine Monohydroxylated (M1, M2, M3) [periplasm]

829. Etravarine Monohydroxylated (M1, M2, M3) diffusion extracellular to periplasm
   Etravarine Monohydroxylated (M1, M2, M3) [extracellular space] <=> Etravarine Monohydroxylated (M1, M2, M3) [periplasm]

830. Phenobarbital O-Glucuronide diffusion extracellular to periplasm
   Phenobarbital O-Glucuronide [extracellular space] <=> Phenobarbital O-Glucuronide [periplasm]

831. Glucuronate transport in via proton symport Phenobarbital O-Glucuronide, periplasmatic
   H+ [periplasm] + Phenobarbital O-Glucuronide [periplasm] => H+ [cytosol] + Phenobarbital O-Glucuronide [cytosol]

832. beta-glucuronidase reaction product export P-Hydroxyphenobarbital, periplasmatic
   P-Hydroxyphenobarbital [cytosol] => P-Hydroxyphenobarbital [periplasm]

833. P-Hydroxyphenobarbital diffusion extracellular to periplasm
   P-Hydroxyphenobarbital [extracellular space] <=> P-Hydroxyphenobarbital [periplasm]

834. phenylacetate diffusion extracellular to periplasm
   phenylacetate [extracellular space] <=> phenylacetate [periplasm]

835. phenylacetate transport in via proton symporter, periplasmatic
   H+ [periplasm] + phenylacetate [periplasm] <=> H+ [cytosol] + phenylacetate [cytosol]

836. Lead diffusion extracellular to periplasm
   Lead [extracellular space] <=> Lead [periplasm]

837. Lead (Pb+2) ABC transporter, periplasmatic
   ATP [cytosol] + H2O [cytosol] + Lead [cytosol] => ADP [cytosol] + H+ [cytosol] + Lead [periplasm] + phosphate [cytosol]

838. p-Cresol diffusion extracellular to periplasm
   p-Cresol [extracellular space] <=> p-Cresol [periplasm]

839. p-cresol transport via proton symport, periplasmatic
   H+ [periplasm] + p-Cresol [periplasm] <=> H+ [cytosol] + p-Cresol [cytosol]

840. Protoheme diffusion extracellular to periplasm
   Protoheme [extracellular space] <=> Protoheme [periplasm]

841. Heme transport via ABC system, periplasmatic
   ATP [cytosol] + H2O [cytosol] + Protoheme [periplasm] => ADP [cytosol] + H+ [cytosol] + Protoheme [cytosol] + phosphate [cytosol]

842. L-phenylalanine diffusion extracellular to periplasm
   L-phenylalanine [extracellular space] <=> L-phenylalanine [periplasm]

843. L-phenylalanine transport via proton symport, periplasmatic
   H+ [periplasm] + L-phenylalanine [periplasm] => H+ [cytosol] + L-phenylalanine [cytosol]

844. Transport of L-Phenylalanine  via Diffusion, periplasmatic
   L-phenylalanine [periplasm] <=> L-phenylalanine [cytosol]

845. 3-(3-Hydroxyphenyl)Propionate Glucuronide diffusion extracellular to periplasm
   3-(3-Hydroxyphenyl)Propionate Glucuronide [extracellular space] <=> 3-(3-Hydroxyphenyl)Propionate Glucuronide [periplasm]

846. Glucuronate transport in via proton symport 3-(3-Hydroxyphenyl)Propionate Glucuronide, periplasmatic
   H+ [periplasm] + 3-(3-Hydroxyphenyl)Propionate Glucuronide [periplasm] => H+ [cytosol] + 3-(3-Hydroxyphenyl)Propionate Glucuronide [cytosol]

847. beta-glucuronidase reaction product export 3-(3-hydroxyphenyl)propionate, periplasmatic
   p-hydroxyphenylpropionic acid [cytosol] => p-hydroxyphenylpropionic acid [periplasm]

848. p-hydroxyphenylpropionic acid diffusion extracellular to periplasm
   p-hydroxyphenylpropionic acid [extracellular space] <=> p-hydroxyphenylpropionic acid [periplasm]

849. Phenacetin Glucuronide diffusion extracellular to periplasm
   Phenacetin Glucuronide [extracellular space] <=> Phenacetin Glucuronide [periplasm]

850. Glucuronate transport in via proton symport Phenacetin Glucuronide, periplasmatic
   H+ [periplasm] + Phenacetin Glucuronide [periplasm] => H+ [cytosol] + Phenacetin Glucuronide [cytosol]

851. Pimelate diffusion extracellular to periplasm
   Pimelate [extracellular space] <=> Pimelate [periplasm]

852. pimelate transport via diffusion, reversible, periplasmatic
   Pimelate [periplasm] <=> Pimelate [cytosol]

853. phosphate transport via ABC system, periplasmatic
   ATP [cytosol] + H2O [cytosol] + phosphate [periplasm] => ADP [cytosol] + H+ [cytosol] + 2 phosphate [cytosol]

854. PIt6b irreversible, periplasmatic
   H+ [periplasm] + phosphate [periplasm] => H+ [cytosol] + phosphate [cytosol]

855. PIt7ir, periplasmatic
   3 Sodium [periplasm] + phosphate [periplasm] => 3 Sodium [cytosol] + phosphate [cytosol]

856. hydrogenphosphate diffusion extracellular to periplasm
   phosphate [extracellular space] <=> phosphate [periplasm]

857. (R)-Pantothenate diffusion extracellular to periplasm
   (R)-Pantothenate [extracellular space] <=> (R)-Pantothenate [periplasm]

858. Pantothenate sodium symporter, periplasmatic
   Sodium [periplasm] + (R)-Pantothenate [periplasm] => Sodium [cytosol] + (R)-Pantothenate [cytosol]

859. Propionate transport via proton symport reversible, periplasmatic
   H+ [cytosol] + Propionate [cytosol] <=> H+ [periplasm] + Propionate [periplasm]

860. propionate diffusion extracellular to periplasm
   Propionate [extracellular space] <=> Propionate [periplasm]

861. Diphosphate export via proton symport, periplasmatic
   H+ [cytosol] + Diphosphate [cytosol] => H+ [periplasm] + Diphosphate [periplasm]

862. Diphosphate diffusion extracellular to periplasm
   Diphosphate [extracellular space] <=> Diphosphate [periplasm]

863. Phenylpropanoate diffusion extracellular to periplasm
   Phenylpropanoate [extracellular space] <=> Phenylpropanoate [periplasm]

864. 3-phenylpropionate transport via proton symport, reversible, periplasmatic
   H+ [periplasm] + Phenylpropanoate [periplasm] <=> H+ [cytosol] + Phenylpropanoate [cytosol]

865. Probenecid Acyl Beta-D-Glucuronide diffusion extracellular to periplasm
   Probenecid Acyl Beta-D-Glucuronide [extracellular space] <=> Probenecid Acyl Beta-D-Glucuronide [periplasm]

866. Glucuronate transport in via proton symport Probenecid Acyl Beta-D-Glucuronide, periplasmatic
   H+ [periplasm] + Probenecid Acyl Beta-D-Glucuronide [periplasm] => H+ [cytosol] + Probenecid Acyl Beta-D-Glucuronide [cytosol]

867. beta-glucuronidase reaction product export Probenecid, periplasmatic
   Probenecid [cytosol] => Probenecid [periplasm]

868. Probenecid diffusion extracellular to periplasm
   Probenecid [extracellular space] <=> Probenecid [periplasm]

869. Prontosil Glucuronide diffusion extracellular to periplasm
   Prontosil Glucuronide [extracellular space] <=> Prontosil Glucuronide [periplasm]

870. Glucuronate transport in via proton symport Prontosil Glucuronide, periplasmatic
   H+ [periplasm] + Prontosil Glucuronide [periplasm] => H+ [cytosol] + Prontosil Glucuronide [cytosol]

871. beta-glucuronidase reaction product export Prontosil, periplasmatic
   Prontosil [cytosol] => Prontosil [periplasm]

872. Prontosil diffusion extracellular to periplasm
   Prontosil [extracellular space] <=> Prontosil [periplasm]

873. Propranolol Glucuronide diffusion extracellular to periplasm
   Propranolol Glucuronide [extracellular space] <=> Propranolol Glucuronide [periplasm]

874. Glucuronate transport in via proton symport Propranolol Glucuronide, periplasmatic
   H+ [periplasm] + Propranolol Glucuronide [periplasm] => H+ [cytosol] + Propranolol Glucuronide [cytosol]

875. beta-glucuronidase reaction product export Propranolol, periplasmatic
   Propranolol [cytosol] => Propranolol [periplasm]

876. Propranolol diffusion extracellular to periplasm
   Propranolol [extracellular space] <=> Propranolol [periplasm]

877. L-proline diffusion extracellular to periplasm
   L-proline [extracellular space] <=> L-proline [periplasm]

878. Transport of Proline via Pat4, periplasmatic
   L-proline [periplasm] <=> L-proline [cytosol]

879. L-proline transport via ABC system, periplasmatic
   ATP [cytosol] + H2O [cytosol] + L-proline [periplasm] => ADP [cytosol] + H+ [cytosol] + phosphate [cytosol] + L-proline [cytosol]

880. L proline transport in via proton symport, periplasmatic
   H+ [periplasm] + L-proline [periplasm] => H+ [cytosol] + L-proline [cytosol]

881. Na+/Proline-L Symporter, periplasmatic
   Sodium [periplasm] + L-proline [periplasm] => Sodium [cytosol] + L-proline [cytosol]

882. Paroxetine Mii Glucuronide diffusion extracellular to periplasm
   Paroxetine Mii Glucuronide [extracellular space] <=> Paroxetine Mii Glucuronide [periplasm]

883. Glucuronate transport in via proton symport Paroxetine Mii Glucuronide, periplasmatic
   H+ [periplasm] + Paroxetine Mii Glucuronide [periplasm] => H+ [cytosol] + Paroxetine Mii Glucuronide [cytosol]

884. beta-glucuronidase reaction product export Paroxetine Mii, periplasmatic
   Paroxetine Mii [cytosol] => Paroxetine Mii [periplasm]

885. Paroxetine Mii diffusion extracellular to periplasm
   Paroxetine Mii [extracellular space] <=> Paroxetine Mii [periplasm]

886. Paroxetine Mi Glucuronide diffusion extracellular to periplasm
   Paroxetine Mi Glucuronide [extracellular space] <=> Paroxetine Mi Glucuronide [periplasm]

887. Glucuronate transport in via proton symport Paroxetine Mi Glucuronide, periplasmatic
   H+ [periplasm] + Paroxetine Mi Glucuronide [periplasm] => H+ [cytosol] + Paroxetine Mi Glucuronide [cytosol]

888. beta-glucuronidase reaction product export Paroxetine Mi, periplasmatic
   Paroxetine Mi [cytosol] => Paroxetine Mi [periplasm]

889. Paroxetine Mi diffusion extracellular to periplasm
   Paroxetine Mi [extracellular space] <=> Paroxetine Mi [periplasm]

890. pitavastatin-glucuronide diffusion extracellular to periplasm
   pitavastatin-glucuronide [extracellular space] <=> pitavastatin-glucuronide [periplasm]

891. Glucuronate transport in via proton symport pitavastatin-glucuronide, periplasmatic
   H+ [periplasm] + pitavastatin-glucuronide [periplasm] => H+ [cytosol] + pitavastatin-glucuronide [cytosol]

892. beta-glucuronidase reaction product export pitavastatin, periplasmatic
   pitavastatin [cytosol] => pitavastatin [periplasm]

893. pitavastatin diffusion extracellular to periplasm
   pitavastatin [extracellular space] <=> pitavastatin [periplasm]

894. pravastatin glucuronide diffusion extracellular to periplasm
   pravastatin glucuronide [extracellular space] <=> pravastatin glucuronide [periplasm]

895. Glucuronate transport in via proton symport pravastatin glucuronide, periplasmatic
   H+ [periplasm] + pravastatin glucuronide [periplasm] => H+ [cytosol] + pravastatin glucuronide [cytosol]

896. beta-glucuronidase reaction product export pravastatin, periplasmatic
   pravastatin [cytosol] => pravastatin [periplasm]

897. pravastatin diffusion extracellular to periplasm
   pravastatin [extracellular space] <=> pravastatin [periplasm]

898. Pyridoxamine diffusion extracellular to periplasm
   Pyridoxamine [extracellular space] <=> Pyridoxamine [periplasm]

899. Pyridoxamine transport via ECF transporter, periplasmatic
   ATP [cytosol] + H2O [cytosol] + Pyridoxamine [periplasm] => ADP [cytosol] + H+ [cytosol] + phosphate [cytosol] + Pyridoxamine [cytosol]

900. Pyridoxine diffusion extracellular to periplasm
   Pyridoxine [extracellular space] <=> Pyridoxine [periplasm]

901. Pyridoxine transport via ECF transporter, periplasmatic
   ATP [cytosol] + H2O [cytosol] + Pyridoxine [periplasm] => ADP [cytosol] + H+ [cytosol] + phosphate [cytosol] + Pyridoxine [cytosol]

902. Pyridoxal diffusion extracellular to periplasm
   Pyridoxal [extracellular space] <=> Pyridoxal [periplasm]

903. Pyridoxal transport via ECF transporter, periplasmatic
   ATP [cytosol] + H2O [cytosol] + Pyridoxal [periplasm] => ADP [cytosol] + H+ [cytosol] + phosphate [cytosol] + Pyridoxal [cytosol]

904. Ubiquinone-8 diffusion extracellular to periplasm
   Ubiquinone-8 [extracellular space] <=> Ubiquinone-8 [periplasm]

905. Lactam N-Glucuronide Of R406 diffusion extracellular to periplasm
   Lactam N-Glucuronide Of R406 [extracellular space] <=> Lactam N-Glucuronide Of R406 [periplasm]

906. Glucuronate transport in via proton symport Lactam N-Glucuronide Of R406, periplasmatic
   H+ [periplasm] + Lactam N-Glucuronide Of R406 [periplasm] => H+ [cytosol] + Lactam N-Glucuronide Of R406 [cytosol]

907. beta-glucuronidase reaction product export R406, periplasmatic
   R406 [cytosol] => R406 [periplasm]

908. R406 diffusion extracellular to periplasm
   R406 [extracellular space] <=> R406 [periplasm]

909. Glucuronide R529 diffusion extracellular to periplasm
   Glucuronide R529 [extracellular space] <=> Glucuronide R529 [periplasm]

910. Glucuronate transport in via proton symport Glucuronide R529, periplasmatic
   H+ [periplasm] + Glucuronide R529 [periplasm] => H+ [cytosol] + Glucuronide R529 [cytosol]

911. beta-glucuronidase reaction product export R529, periplasmatic
   R529 [cytosol] => R529 [periplasm]

912. R529 diffusion extracellular to periplasm
   R529 [extracellular space] <=> R529 [periplasm]

913. R788 (Fostamatinib) diffusion extracellular to periplasm
   R788 (Fostamatinib) [extracellular space] <=> R788 (Fostamatinib) [periplasm]

914. regorafenib-N-?î?Ö-glucuronide diffusion extracellular to periplasm
   regorafenib-N-ß-glucuronide [extracellular space] <=> regorafenib-N-ß-glucuronide [periplasm]

915. Glucuronate transport in via proton symport regorafenib-glucuronide, periplasmatic
   H+ [periplasm] + regorafenib-N-ß-glucuronide [periplasm] => H+ [cytosol] + regorafenib-N-ß-glucuronide [cytosol]

916. beta-glucuronidase reaction product export regorafenib, periplasmatic
   Regorafenib [cytosol] => Regorafenib [periplasm]

917. Regorafenib diffusion extracellular to periplasm
   Regorafenib [extracellular space] <=> Regorafenib [periplasm]

918. Repaglinide Acyl-Beta-D-Glucuronide diffusion extracellular to periplasm
   Repaglinide Acyl-Beta-D-Glucuronide [extracellular space] <=> Repaglinide Acyl-Beta-D-Glucuronide [periplasm]

919. Glucuronate transport in via proton symport Repaglinide Acyl-Beta-D-Glucuronide, periplasmatic
   H+ [periplasm] + Repaglinide Acyl-Beta-D-Glucuronide [periplasm] => H+ [cytosol] + Repaglinide Acyl-Beta-D-Glucuronide [cytosol]

920. beta-glucuronidase reaction product export Repaglinide, periplasmatic
   Repaglinide [cytosol] => Repaglinide [periplasm]

921. Repaglinide diffusion extracellular to periplasm
   Repaglinide [extracellular space] <=> Repaglinide [periplasm]

922. Riboflavin diffusion extracellular to periplasm
   Riboflavin [extracellular space] <=> Riboflavin [periplasm]

923. riboflavin transport in via proton symport reversible, periplasmatic
   H+ [periplasm] + Riboflavin [periplasm] <=> H+ [cytosol] + Riboflavin [cytosol]

924. D-ribose diffusion extracellular to periplasm
   D-ribose [extracellular space] <=> D-ribose [periplasm]

925. D-ribose transport via ABC system, periplasmatic, EC 3.6.3.17
   ATP [cytosol] + H2O [cytosol] + D-ribose [periplasm] => ADP [cytosol] + H+ [cytosol] + phosphate [cytosol] + D-ribose [cytosol]

926. D-ribose transport out via ABC system, periplasmatic
   ATP [cytosol] + H2O [cytosol] + D-ribose [cytosol] => ADP [cytosol] + H+ [cytosol] + phosphate [cytosol] + D-ribose [periplasm]

927. L-Rhamnose diffusion extracellular to periplasm
   L-Rhamnose [extracellular space] <=> L-Rhamnose [periplasm]